One subsystem of Model Exported from COBRA Toolbox (hongzhonglu/yeast_GEM_multi_omics_analysis), a genome-scale metabolic model of Saccharomyces cerevisiae S288C: 8 reactions and 5 genes.

- 4-(phosphonooxy)-L-threonine + H2O -> 4-hydroxy-L-threonine + phosphate in the cytoplasm. 4-hydroxy-L-threonine synthase, encoded by THR4 [YCR053W].
- H2O + oxygen + pyridoxamine 5'-phosphate -> ammonium + hydrogen peroxide + pyridoxal 5'-phosphate in the cytoplasm. pyridoxamine 5'-phosphate oxidase, encoded by PDX3 [YBR035C].
- D-ribulose 5-phosphate + glyceraldehyde 3-phosphate + L-glutamine <-> H+ + 3 H2O + L-glutamate + phosphate + pyridoxal 5'-phosphate in the cytoplasm. D-ribulose 5-phosphate,D-glyceraldehyde 3-phosphate pyridoxal 5-phosphate-lyase, encoded by SNZ3 [YFL059W] or SNZ2 [YNL333W]. added after new annotation (PR #142)
- oxygen + pyridoxine 5'-phosphate -> hydrogen peroxide + pyridoxal 5'-phosphate in the cytoplasm. pyridoxine 5'-phosphate oxidase, encoded by PDX3 [YBR035C]. rxnDirection curated (PR #227)
- oxygen + pyridoxine -> hydrogen peroxide + pyridoxal in the cytoplasm. pyridoxine oxidase, encoded by PDX3 [YBR035C].
- ammonium + 2 H2O + 0.5 oxygen + pyridoxal -> 2 hydrogen peroxide + pyridoxamine in the cytoplasm. pyridoxal oxidase, encoded by PDX3 [YBR035C].
- NADP(+) + pyridoxine <-> H+ + NADPH + pyridoxal in the cytoplasm. Pyridoxine:NADP+ 4-oxidoreductase, encoded by YPR127W. added after new annotation (PR #142)
- H2O + pyridoxamine 5'-phosphate -> phosphate + pyridoxamine in the cytoplasm. pyridoxamine phosphatase, no gene assigned.

Genes: THR4, PDX3, SNZ3, SNZ2, YPR127W

Subsystem: Vitamin b6 metabolism